Cardiolipin Biosynthesis CL(22:6(4Z,7Z,10Z,13Z,16Z,19Z)/22:5(7Z,10Z,13Z,16Z,19Z)/16:1(9Z)/18:2(9Z,12Z)) (SMP0342398)

Organism: Mus musculus
Category: Metabolite Pathway / Metabolic

Summary:
Cardiolipin (CL) is an important component of the inner mitochondrial membrane where it constitutes about 20% of the total lipid composition. It is essential for the optimal function of numerous enzymes that are involved in mitochondrial energy metabolism (Wikipedia). Cardiolipin biosynthesis occurs mainly in the mitochondria, but there also exists an alternative synthesis route for CDP-diacylglycerol that takes place in the endoplasmic reticulum. This second route may supplement this pathway. All membrane-localized enzymes are coloured dark green in the image. First, dihydroxyacetone phosphate (or glycerone phosphate) from glycolysis is used by the cytosolic enzyme glycerol-3-phosphate dehydrogenase [NAD(+)] to synthesize sn-glycerol 3-phosphate. Second, the mitochondrial outer membrane enzyme glycerol-3-phosphate acyltransferase esterifies an acyl-group to the sn-1 position of sn-glycerol 3-phosphate to form 1-acyl-sn-glycerol 3-phosphate (lysophosphatidic acid or LPA). Third, the enzyme 1-acyl-sn-glycerol-3-phosphate acyltransferase converts LPA into phosphatidic acid (PA or 1,2-diacyl-sn-glycerol 3-phosphate) by esterifying an acyl-group to the sn-2 position of the glycerol backbone. PA is then transferred to the inner mitochondrial membrane to continue cardiolipin synthesis. Fourth, magnesium-dependent phosphatidate cytidylyltransferase catalyzes the conversion of PA into CDP-diacylglycerol. Fifth, CDP-diacylglycerol--glycerol-3-phosphate 3-phosphatidyltransferase synthesizes phosphatidylglycerophosphate (PGP). Sixth, phosphatidylglycerophosphatase and protein-tyrosine phosphatase dephosphorylates PGP to form phosphatidylglycerol (PG). Last, cardiolipin synthase catalyzes the synthesis of cardiolipin by transferring a phosphatidyl group from a second CDP-diacylglycerol to PG. It requires a divalent metal cation cofactor.

References:
PMID 3027100, PMID 3755721, PMID 3015943, PMID 1721057, PMID 16682971, PMID 16141072